AGORA2 Oligella urethralis DNF00040: Reactions with no subsystem
Organism: Oligella urethralis DNF00040
1 reaction.

1. bio1
   0.0079397 10-Formyltetrahydrofolate + 0.0079397 2-Demethylmenaquinone 8 + 0.0079397 5-Methyltetrahydrofolate + 0.0079397 acyl carrier protein + 0.0018061 Peptidoglycan polymer (n subunits) + 0.0079397 Adenosylcobalamin + 0.26756 L-alanine + 0.0079397 S-Adenosyl-L-methionine + 0.1934 L-arginine + 0.14833 L-asparagine + 0.14833 L-aspartate + 41.2914 ATP + 0.0079397 calcium(2+) + 0.0079397 Chloride + 0.0085871 cardiolipin (tetraoctadecanoyl, n-C18:0) + 0.0085871 cardiolipin (14-methyl-hexadecanoyl, anteiso-C17) + 0.0085871 cardiolipin (15-methyl-hexadecanoyl, iso-C17) + 0.0079397 CoA + 0.0079397 Co2+ + 0.025039 core oligosaccharide lipid A + 0.026124 CTP + 0.0079397 Cu2+ + 0.056954 L-cysteine + 0.014458 dATP + 0.012416 dCTP + 0.012416 dGTP + DNA replication + 0.02504 dTDP-L-rhamnose + 0.014458 dTTP + 0.0079397 FAD + 0.0079397 Fe2+ + 0.0079397 Fe3+ + 0.261 L-glutamine + 0.261 L-glutamate + 0.40933 Glycine + 0.0079397 Reduced glutathione + 0.042403 GTP + 41.257 H+ + 0.081948 L-histidine + 0.27043 L-isoleucine + 0.0079397 potassium + 0.02504 KDO(2)-lipid IV(A) with laurate + 0.34746 L-leucine + 0.3237 L-lysine + 0.1135 L-methionine + 0.0079397 magnesium + 0.0079397 Mn2+ + 0.0079397 Menaquinone 8 + 0.0079397 NAD+ + 0.0079397 NADP+ + 0.0085871 phosphatidylethanolamine (dioctadecanoyl, n-C18:0) + 0.0085871 Phosphatidylethanolamine (14-methyl-hexadecanoyl, anteiso-C17) + 0.0085871 Phosphatidylethanolamine (15-methyl-hexadecanoyl, iso-C17) + 0.0085871 Phosphatidylglycerol (dioctadecanoyl, n-C18:0) + 0.0085871 Phosphatidylglycerol (14-methyl-hexadecanoyl, anteiso-C17) + 0.0085871 Phosphatidylglycerol (15-methyl-hexadecanoyl, iso-C17) + 0.17619 L-phenylalanine + 0.0079397 Protoheme + 0.16103 L-proline + Protein biosynthesis + 0.0079397 Putrescine + 0.0079397 Pyridoxal 5-phosphate + 0.0079397 Ubiquinone-8 + 0.0079397 Riboflavin + RNA transcription + 0.21675 L-serine + 0.0079397 Siroheme + 0.0079397 sulfate + 0.0079397 Spermidine + 0.0079397 5,6,7,8-Tetrahydrofolate + 0.0079397 Thiamine diphosphate + 0.18684 L-threonine + 0.054496 L-tryptophan + 0.11104 L-tyrosine + 0.0018061 Undecaprenyl diphosphate + 0.028225 UTP + 0.30772 L-valine + 0.0079397 Zinc -> 0.0072242 Peptidoglycan polymer (n-1 subunits) + 41.257 ADP + 0.0079397 apoprotein + Produced biomass + 0.0079397 Cobinamide + 0.0079397 5,6-Dimethylbenzimidazole + 45.354 H2O + 41.2491 phosphate + 0.1849 Diphosphate  (cytoplasm)